beta-Alanine metabolism - Microbulbifer sp. SH-1
KEGG pathway micl00410
Organism: Microbulbifer sp. SH-1 (Prokaryotes > Bacteria > other Gammaproteobacteria > Microbulbifer)
Genes are placed on KEGG's reference pathway by orthology. The organism may not use every step.
Only part of this genome's gene assignments is listed here.
Class: Metabolism > Metabolism of other amino acids

Reactions:
- Propenoyl-CoA <=> 3-Hydroxypropionyl-CoA. 3-Hydroxypropionyl-CoA <=> Propenoyl-CoA + H2O (R03045, EC 4.2.1.17). Catalysed by 3-hydroxyacyl-CoA dehydrogenase / enoyl-CoA hydratase / 3-hydroxybutyryl-CoA epimerase / enoyl-CoA isomerase: fadB (GNX18_06350).
- 3-Oxopropanoate => Acetyl-CoA. 3-Oxopropanoate + CoA + NAD+ <=> Acetyl-CoA + CO2 + NADH + H+ (R00705, EC 1.2.1.18, 1.2.1.27). Catalysed by malonate-semialdehyde dehydrogenase (acetylating) / methylmalonate-semialdehyde dehydrogenase: mmsA (GNX18_16045).
- 3-Oxopropanoate => Acetyl-CoA. 3-Oxopropanoate + CoA + NADP+ <=> Acetyl-CoA + CO2 + NADPH + H+ (R00706, EC 1.2.1.18). Catalysed by malonate-semialdehyde dehydrogenase (acetylating) / methylmalonate-semialdehyde dehydrogenase: mmsA.
- 3-Oxopropanoate <=> beta-Alanine. L-Alanine + 3-Oxopropanoate <=> Pyruvate + beta-Alanine (R00907, EC 2.6.1.18). Catalysed by beta-alanine--pyruvate transaminase: GNX18_11990.
- beta-Alanine => Pantothenate. ATP + (R)-Pantoate + beta-Alanine <=> AMP + Diphosphate + Pantothenate (R02473, EC 6.3.2.1). Catalysed by pantoate--beta-alanine ligase: GNX18_15405.
- L-Aspartate => beta-Alanine. L-Aspartate <=> beta-Alanine + CO2 (R00489, EC 4.1.1.11). Catalysed by aspartate 1-decarboxylase: panD (GNX18_15410).
